Nocardia_farcinica_IFM_10152_SEED_model (yw595/SEED): Reactions with no subsystem (part 3 of 4)
Organism: Nocardia farcinica IFM 10152
582 reactions and 376 genes.

reaction | equation | compartment | EC | gene rule | PMID
rxn05372: 10-methyl-3-oxo-dodecanoyl-ACP:NADP+ oxidoreductase | NADPH + H+ + 10-methyl-3-oxo-dodecanoyl-ACP <=> NADP + 10-methyl-3-hydroxy-dodecanoyl-ACP | cytosol | 1.1.1.0 | (peg.2317) or (peg.2331) or (peg.3280) or (peg.3302) or (peg.3332) or (peg.3396) or (peg.3408) or (peg.4483) or (peg.5249) or (peg.544) | -
rxn05373: 10-methyl-3-hydroxy-dodecanoyl-ACP hydro-lyase | 10-methyl-3-hydroxy-dodecanoyl-ACP <=> H2O + 10-methyl-trans-dodec-2-enoyl-ACP | cytosol | 4.2.1.0 | INITIALGAPFILLING | -
rxn05374: 10-methyl-trans-dodec-2-enoyl-ACP:NADP+ oxidoreductase (A-specific) | NADPH + H+ + 10-methyl-trans-dodec-2-enoyl-ACP => NADP + 10-methyl-dodecanoyl-ACP | cytosol | 1.3.1.0 | (peg.1927) or (peg.2939) or (peg.3669) | -
rxn05375: 10-methyl-dodecanoyl-ACP:malonyl-[acyl-carrier-protein] C-acyltransferase (decarboxylating) | H+ + Malonyl-acyl-carrierprotein- + 10-methyl-dodecanoyl-ACP => CO2 + ACP + 12-methyl-3-oxo-tetra-decanoyl-ACP | cytosol | 2.3.1.0 | (peg.1469 and peg.1638) or (peg.1469 and peg.1913) or (peg.1638 and peg.3374) or (peg.1638 and peg.4786) or (peg.1638 and peg.5078) or (peg.1638 and peg.5186) or (peg.1638 and peg.5306) or (peg.1913 and peg.3374) or (peg.1913 and peg.4786) or (peg.1913 and peg.5078) or (peg.1913 and peg.5186) or (peg.1913 and peg.5306) | -
rxn05376: 12-methyl-3-oxo-tetra-decanoyl-ACP:NADP+ oxidoreductase | NADPH + H+ + 12-methyl-3-oxo-tetra-decanoyl-ACP <=> NADP + 12-methyl-3-hydroxy-tetra-decanoyl-ACP | cytosol | 1.1.1.0 | (peg.2317) or (peg.2331) or (peg.3280) or (peg.3302) or (peg.3332) or (peg.3396) or (peg.3408) or (peg.4483) or (peg.5249) or (peg.544) | -
rxn05377: 12-methyl-3-hydroxy-tetra-decanoyl-ACP hydro-lyase | 12-methyl-3-hydroxy-tetra-decanoyl-ACP <=> H2O + 12-methyl-trans-tetra-dec-2-enoyl-ACP | cytosol | 4.2.1.0 | INITIALGAPFILLING | -
rxn05378: 12-methyl-trans-tetra-dec-2-enoyl-ACP:NADP+ oxidoreductase (A-specific) | NADPH + H+ + 12-methyl-trans-tetra-dec-2-enoyl-ACP => NADP + 12-methyl-tetra-decanoyl-ACP | cytosol | 1.3.1.0 | (peg.1927) or (peg.2939) or (peg.3669) | -
rxn05379: 12-methyl-tetra-decanoyl-ACP:malonyl-[acyl-carrier-protein] C-acyltransferase (decarboxylating) | H+ + Malonyl-acyl-carrierprotein- + 12-methyl-tetra-decanoyl-ACP => CO2 + ACP + 14-methyl-3-oxo-hexa-decanoyl-ACP | cytosol | 2.3.1.0 | (peg.1469 and peg.1638) or (peg.1469 and peg.1913) or (peg.1638 and peg.3374) or (peg.1638 and peg.4786) or (peg.1638 and peg.5078) or (peg.1638 and peg.5186) or (peg.1638 and peg.5306) or (peg.1913 and peg.3374) or (peg.1913 and peg.4786) or (peg.1913 and peg.5078) or (peg.1913 and peg.5186) or (peg.1913 and peg.5306) | -
rxn05380: 14-methyl-3-oxo-hexa-decanoyl-ACP:NADP+ oxidoreductase | NADPH + H+ + 14-methyl-3-oxo-hexa-decanoyl-ACP <=> NADP + 14-methyl-3-hydroxy-hexa-decanoyl-ACP | cytosol | 1.1.1.0 | (peg.2317) or (peg.2331) or (peg.3280) or (peg.3302) or (peg.3332) or (peg.3396) or (peg.3408) or (peg.4483) or (peg.5249) or (peg.544) | -
rxn05381: 14-methyl-3-hydroxy-hexa-decanoyl-ACP hydro-lyase | 14-methyl-3-hydroxy-hexa-decanoyl-ACP <=> H2O + 14-methyl-trans-hexa-dec-2-enoyl-ACP | cytosol | 4.2.1.0 | INITIALGAPFILLING | -
rxn05438: 14-methyl-trans-hexa-dec-2-enoyl-ACP:NAD+ oxidoreductase (A-specific) | NADH + H+ + 14-methyl-trans-hexa-dec-2-enoyl-ACP => NAD + 14-methyl-hexa-decanoyl-ACP | cytosol | 1.3.1.0 | peg.3395 | -
rxn05382: 14-methyl-trans-hexa-dec-2-enoyl-ACP:NADP+ oxidoreductase (A-specific) | NADPH + H+ + 14-methyl-trans-hexa-dec-2-enoyl-ACP => NADP + 14-methyl-hexa-decanoyl-ACP | cytosol | 1.3.1.0 | (peg.1927) or (peg.2939) or (peg.3669) | -
rxn05437: 12-methyl-trans-tetra-dec-2-enoyl-ACP:NAD+ oxidoreductase (A-specific) | NADH + H+ + 12-methyl-trans-tetra-dec-2-enoyl-ACP => NAD + 12-methyl-tetra-decanoyl-ACP | cytosol | 1.3.1.0 | peg.3395 | -
rxn05436: 10-methyl-trans-dodec-2-enoyl-ACP:NAD+ oxidoreductase (A-specific) | NADH + H+ + 10-methyl-trans-dodec-2-enoyl-ACP => NAD + 10-methyl-dodecanoyl-ACP | cytosol | 1.3.1.0 | peg.3395 | -
rxn05435: 8-methyl-trans-dec-2-enoyl-ACP:NAD+ oxidoreductase (A-specific) | NADH + H+ + 8-methyl-trans-dec-2-enoyl-ACP => NAD + 8-methyl-decanoyl-ACP | cytosol | 1.3.1.0 | peg.3395 | -
rxn05366: 6-methyl-trans-oct-2-enoyl-ACP:NADP+ oxidoreductase (A-specific) | NADPH + H+ + 6-methyl-trans-oct-2-enoyl-ACP => NADP + 6-methyl-octanoyl-ACP | cytosol | 1.3.1.0 | (peg.1927) or (peg.2939) or (peg.3669) | -
rxn05433: 4-methyl-trans-hex-2-enoyl-ACP:NAD+ oxidoreductase (A-specific) | NADH + H+ + 4-methyl-trans-hex-2-enoyl-ACP => NAD + 4-methyl-hexanoyl-ACP | cytosol | 1.3.1.0 | peg.3395 | -
rxn10211: palmitoyl-1-acylglycerol-3-phosphate O-acyltransferase | Palmitoyl-CoA + 1-hexadecanoyl-sn-glycerol 3-phosphate => CoA + 1,2-dihexadecanoyl-sn-glycerol 3-phosphate | cytosol | 2.3.1.51 | (peg.1728) or (peg.224 and peg.225) or (peg.4117) or (peg.674) | -
rxn08309: CDP-diacylglycerol synthetase (n-C16:0) | CTP + 1,2-dihexadecanoyl-sn-glycerol 3-phosphate <=> PPi + CDP-1,2-dihexadecanoylglycerol | cytosol | 2.7.7.41 | peg.3984 | -
rxn09208: Phosphatidylserine syntase (n-C16:0) | L-Serine + CDP-1,2-dihexadecanoylglycerol => CMP + H+ + phosphatidylserine dihexadecanoyl | cytosol | 2.7.8.8 | peg.5076 | -
rxn09200: Phosphatidylserine decarboxylase (n-C16:0) | 2 H+ + phosphatidylserine dihexadecanoyl <=> CO2 + phosphatidylethanolamine dihexadecanoyl | cytosol | 4.1.1.65 | peg.5077 | -
rxn08086: 1-hexadecanoyl-sn-glycerol 3-phosphate O-acyltransferase (n-C16:0) | Palmitoyl-ACP + 1-hexadecanoyl-sn-glycerol 3-phosphate => ACP + 1,2-dihexadecanoyl-sn-glycerol 3-phosphate | cytosol | 2.3.1.51 | (peg.1728) or (peg.224 and peg.225) or (peg.4117) or (peg.674) | -
rxn08084: 1-tetradecanoyl-sn-glycerol 3-phosphate O-acyltransferase (n-C14:0) | Myristoyl-ACP + 1-tetradecanoyl-sn-glycerol 3-phosphate => ACP + 1,2-ditetradecanoyl-sn-glycerol 3-phosphate | cytosol | 2.3.1.51 | (peg.1728) or (peg.224 and peg.225) or (peg.4117) or (peg.674) | -
rxn05385: 5-methyl-3-oxo-hexanoyl-ACP:NADP+ oxidoreductase | NADPH + H+ + 5-methyl-3-oxo-hexanoyl-ACP <=> NADP + 5-methyl-3-hydroxy-hexanoyl-ACP | cytosol | 1.1.1.0 | (peg.2317) or (peg.2331) or (peg.3280) or (peg.3302) or (peg.3332) or (peg.3396) or (peg.3408) or (peg.4483) or (peg.5249) or (peg.544) | -
rxn05386: 5-methyl-3-hydroxy-hexanoyl-ACP hydro-lyase | 5-methyl-3-hydroxy-hexanoyl-ACP <=> H2O + 5-methyl-trans-hex-2-enoyl-ACP | cytosol | 4.2.1.0 | INITIALGAPFILLING | -
rxn05387: 5-methyl-trans-hex-2-enoyl-ACP:NADP+ oxidoreductase (A-specific) | NADPH + H+ + 5-methyl-trans-hex-2-enoyl-ACP => NADP + 5-methyl-hexanoyl-ACP | cytosol | 1.3.1.0 | (peg.1927) or (peg.2939) or (peg.3669) | -
rxn05388: 5-methyl-hexanoyl-ACP:malonyl-[acyl-carrier-protein] C-acyltransferase (decarboxylating) | H+ + Malonyl-acyl-carrierprotein- + 5-methyl-hexanoyl-ACP => CO2 + ACP + 7-methyl-3-oxo-octanoyl-ACP | cytosol | 2.3.1.0 | (peg.1469 and peg.1638) or (peg.1469 and peg.1913) or (peg.1638 and peg.3374) or (peg.1638 and peg.4786) or (peg.1638 and peg.5078) or (peg.1638 and peg.5186) or (peg.1638 and peg.5306) or (peg.1913 and peg.3374) or (peg.1913 and peg.4786) or (peg.1913 and peg.5078) or (peg.1913 and peg.5186) or (peg.1913 and peg.5306) | -
rxn05389: 7-methyl-3-oxo-octanoyl-ACP:NADP+ oxidoreductase | NADPH + H+ + 7-methyl-3-oxo-octanoyl-ACP <=> NADP + 7-methyl-3-hydroxy-octanoyl-ACP | cytosol | 1.1.1.0 | (peg.2317) or (peg.2331) or (peg.3280) or (peg.3302) or (peg.3332) or (peg.3396) or (peg.3408) or (peg.4483) or (peg.5249) or (peg.544) | -
rxn05390: 7-methyl-3-hydroxy-octanoyl-ACP hydro-lyase | 7-methyl-3-hydroxy-octanoyl-ACP <=> H2O + 7-methyl-trans-oct-2-enoyl-ACP | cytosol | 4.2.1.0 | INITIALGAPFILLING | -
rxn05391: 7-methyl-trans-oct-2-enoyl-ACP:NADP+ oxidoreductase (A-specific) | NADPH + H+ + 7-methyl-trans-oct-2-enoyl-ACP => NADP + 7-methyl-octanoyl-ACP | cytosol | 1.3.1.0 | (peg.1927) or (peg.2939) or (peg.3669) | -
rxn05392: 7-methyl-octanoyl-ACP:malonyl-[acyl-carrier-protein] C-acyltransferase (decarboxylating) | H+ + Malonyl-acyl-carrierprotein- + 7-methyl-octanoyl-ACP => CO2 + ACP + 9-methyl-3-oxo-decanoyl-ACP | cytosol | 2.3.1.0 | (peg.1469 and peg.1638) or (peg.1469 and peg.1913) or (peg.1638 and peg.3374) or (peg.1638 and peg.4786) or (peg.1638 and peg.5078) or (peg.1638 and peg.5186) or (peg.1638 and peg.5306) or (peg.1913 and peg.3374) or (peg.1913 and peg.4786) or (peg.1913 and peg.5078) or (peg.1913 and peg.5186) or (peg.1913 and peg.5306) | -
rxn05393: 9-methyl-3-oxo-decanoyl-ACP:NADP+ oxidoreductase | NADPH + H+ + 9-methyl-3-oxo-decanoyl-ACP <=> NADP + 9-methyl-3-hydroxy-decanoyl-ACP | cytosol | 1.1.1.0 | (peg.2317) or (peg.2331) or (peg.3280) or (peg.3302) or (peg.3332) or (peg.3396) or (peg.3408) or (peg.4483) or (peg.5249) or (peg.544) | -
rxn05394: 9-methyl-3-hydroxy-decanoyl-ACP hydro-lyase | 9-methyl-3-hydroxy-decanoyl-ACP <=> H2O + 9-methyl-trans-dec-2-enoyl-ACP | cytosol | 4.2.1.0 | INITIALGAPFILLING | -
rxn05441: 9-methyl-trans-dec-2-enoyl-ACP:NAD+ oxidoreductase (A-specific) | NADH + H+ + 9-methyl-trans-dec-2-enoyl-ACP => NAD + 9-methyl-decanoyl-ACP | cytosol | 1.3.1.0 | peg.3395 | -
rxn05396: 9-methyl-decanoyl-ACP:malonyl-[acyl-carrier-protein] C-acyltransferase (decarboxylating) | H+ + Malonyl-acyl-carrierprotein- + 9-methyl-decanoyl-ACP => CO2 + ACP + 11-methyl-3-oxo-dodecanoyl-ACP | cytosol | 2.3.1.0 | (peg.1469 and peg.1638) or (peg.1469 and peg.1913) or (peg.1638 and peg.3374) or (peg.1638 and peg.4786) or (peg.1638 and peg.5078) or (peg.1638 and peg.5186) or (peg.1638 and peg.5306) or (peg.1913 and peg.3374) or (peg.1913 and peg.4786) or (peg.1913 and peg.5078) or (peg.1913 and peg.5186) or (peg.1913 and peg.5306) | -
rxn05397: 11-methyl-3-oxo-dodecanoyl-ACP:NADP+ oxidoreductase | NADPH + H+ + 11-methyl-3-oxo-dodecanoyl-ACP <=> NADP + 11-methyl-3-hydroxy-dodecanoyl-ACP | cytosol | 1.1.1.0 | (peg.2317) or (peg.2331) or (peg.3280) or (peg.3302) or (peg.3332) or (peg.3396) or (peg.3408) or (peg.4483) or (peg.5249) or (peg.544) | -
rxn05398: 11-methyl-3-hydroxy-dodecanoyl-ACP hydro-lyase | 11-methyl-3-hydroxy-dodecanoyl-ACP <=> H2O + 11-methyl-trans-dodec-2-enoyl-ACP | cytosol | 4.2.1.0 | INITIALGAPFILLING | -
rxn05442: 11-methyl-trans-dodec-2-enoyl-ACP:NAD+ oxidoreductase (A-specific) | NADH + H+ + 11-methyl-trans-dodec-2-enoyl-ACP => NAD + 11-methyl-dodecanoyl-ACP | cytosol | 1.3.1.0 | peg.3395 | -
rxn05400: 11-methyl-dodecanoyl-ACP:malonyl-[acyl-carrier-protein] C-acyltransferase (decarboxylating) | H+ + Malonyl-acyl-carrierprotein- + 11-methyl-dodecanoyl-ACP => CO2 + ACP + 13-methyl-3-oxo-tetra-decanoyl-ACP | cytosol | 2.3.1.0 | (peg.1469 and peg.1638) or (peg.1469 and peg.1913) or (peg.1638 and peg.3374) or (peg.1638 and peg.4786) or (peg.1638 and peg.5078) or (peg.1638 and peg.5186) or (peg.1638 and peg.5306) or (peg.1913 and peg.3374) or (peg.1913 and peg.4786) or (peg.1913 and peg.5078) or (peg.1913 and peg.5186) or (peg.1913 and peg.5306) | -
rxn05401: 13-methyl-3-oxo-tetra-decanoyl-ACP:NADP+ oxidoreductase | NADPH + H+ + 13-methyl-3-oxo-tetra-decanoyl-ACP <=> NADP + 13-methyl-3-hydroxy-tetra-decanoyl-ACP | cytosol | 1.1.1.0 | (peg.2317) or (peg.2331) or (peg.3280) or (peg.3302) or (peg.3332) or (peg.3396) or (peg.3408) or (peg.4483) or (peg.5249) or (peg.544) | -
rxn05402: 13-methyl-3-hydroxy-tetra-decanoyl-ACP hydro-lyase | 13-methyl-3-hydroxy-tetra-decanoyl-ACP <=> H2O + 13-methyl-trans-tetra-dec-2-enoyl-ACP | cytosol | 4.2.1.0 | INITIALGAPFILLING | -
rxn05443: 13-methyl-trans-tetra-dec-2-enoyl-ACP:NAD+ oxidoreductase (A-specific) | NADH + H+ + 13-methyl-trans-tetra-dec-2-enoyl-ACP => NAD + 13-methyl-tetra-decanoyl-ACP | cytosol | 1.3.1.0 | peg.3395 | -
rxn05404: 13-methyl-tetra-decanoyl-ACP:malonyl-[acyl-carrier-protein] C-acyltransferase (decarboxylating) | H+ + Malonyl-acyl-carrierprotein- + 13-methyl-tetra-decanoyl-ACP => CO2 + ACP + 15-methyl-3-oxo-hexa-decanoyl-ACP | cytosol | 2.3.1.0 | (peg.1469 and peg.1638) or (peg.1469 and peg.1913) or (peg.1638 and peg.3374) or (peg.1638 and peg.4786) or (peg.1638 and peg.5078) or (peg.1638 and peg.5186) or (peg.1638 and peg.5306) or (peg.1913 and peg.3374) or (peg.1913 and peg.4786) or (peg.1913 and peg.5078) or (peg.1913 and peg.5186) or (peg.1913 and peg.5306) | -
rxn05405: 15-methyl-3-oxo-hexa-decanoyl-ACP:NADP+ oxidoreductase | NADPH + H+ + 15-methyl-3-oxo-hexa-decanoyl-ACP <=> NADP + 15-methyl-3-hydroxy-hexa-decanoyl-ACP | cytosol | 1.1.1.0 | (peg.2317) or (peg.2331) or (peg.3280) or (peg.3302) or (peg.3332) or (peg.3396) or (peg.3408) or (peg.4483) or (peg.5249) or (peg.544) | -
rxn05406: 15-methyl-3-hydroxy-hexa-decanoyl-ACP hydro-lyase | 15-methyl-3-hydroxy-hexa-decanoyl-ACP <=> H2O + 15-methyl-trans-hexa-dec-2-enoyl-ACP | cytosol | 4.2.1.0 | INITIALGAPFILLING | -
rxn05444: 15-methyl-trans-hexa-dec-2-enoyl-ACP:NAD+ oxidoreductase (A-specific) | NADH + H+ + 15-methyl-trans-hexa-dec-2-enoyl-ACP => NAD + 15-methyl-hexa-decanoyl-ACP | cytosol | 1.3.1.0 | peg.3395 | -
rxn05407: 15-methyl-trans-hexa-dec-2-enoyl-ACP:NADP+ oxidoreductase (A-specific) | NADPH + H+ + 15-methyl-trans-hexa-dec-2-enoyl-ACP => NADP + 15-methyl-hexa-decanoyl-ACP | cytosol | 1.3.1.0 | (peg.1927) or (peg.2939) or (peg.3669) | -
rxn05403: 13-methyl-trans-tetra-dec-2-enoyl-ACP:NADP+ oxidoreductase (A-specific) | NADPH + H+ + 13-methyl-trans-tetra-dec-2-enoyl-ACP => NADP + 13-methyl-tetra-decanoyl-ACP | cytosol | 1.3.1.0 | (peg.1927) or (peg.2939) or (peg.3669) | -
rxn05399: 11-methyl-trans-dodec-2-enoyl-ACP:NADP+ oxidoreductase (A-specific) | NADPH + H+ + 11-methyl-trans-dodec-2-enoyl-ACP => NADP + 11-methyl-dodecanoyl-ACP | cytosol | 1.3.1.0 | (peg.1927) or (peg.2939) or (peg.3669) | -
rxn05395: 9-methyl-trans-dec-2-enoyl-ACP:NADP+ oxidoreductase (A-specific) | NADPH + H+ + 9-methyl-trans-dec-2-enoyl-ACP => NADP + 9-methyl-decanoyl-ACP | cytosol | 1.3.1.0 | (peg.1927) or (peg.2939) or (peg.3669) | -
rxn05440: 7-methyl-trans-oct-2-enoyl-ACP:NAD+ oxidoreductase (A-specific) | NADH + H+ + 7-methyl-trans-oct-2-enoyl-ACP => NAD + 7-methyl-octanoyl-ACP | cytosol | 1.3.1.0 | peg.3395 | -
rxn05439: 5-methyl-trans-hex-2-enoyl-ACP:NAD+ oxidoreductase (A-specific) | NADH + H+ + 5-methyl-trans-hex-2-enoyl-ACP => NAD + 5-methyl-hexanoyl-ACP | cytosol | 1.3.1.0 | peg.3395 | -
rxn05410: 4-methyl-3-oxo-pentanoyl-ACP:NADP+ oxidoreductase | NADPH + H+ + 4-methyl-3-oxo-pentanoyl-ACP <=> NADP + 4-methyl-3-hydroxy-pentanoyl-ACP | cytosol | 1.1.1.0 | (peg.2317) or (peg.2331) or (peg.3280) or (peg.3302) or (peg.3332) or (peg.3396) or (peg.3408) or (peg.4483) or (peg.5249) or (peg.544) | -
rxn02222: Indole-3-acetamide amidohydrolase | H2O + Indole-3-acetamide => NH3 + Indoleacetate | cytosol | 3.5.1.4 | peg.803 | -
rxn05252: FACOAL170(ISO) | ATP + CoA + H+ + fa11 => PPi + AMP + fa11coa | cytosol | 6.2.1.3 | (peg.1468) or (peg.1893) or (peg.2383) or (peg.2566) or (peg.260) or (peg.2852) or (peg.2952) or (peg.3034) or (peg.3148) or (peg.3226) or (peg.3434) or (peg.3458) or (peg.3694) or (peg.4004) or (peg.4322 and peg.4323) or (peg.4507) or (peg.4522) or (peg.4562) or (peg.4704) or (peg.5372) or (peg.542) or (peg.584) or (peg.588) | -
rxn05466: Ammonia transport via diffusion | NH3 [extracellular] <=> NH3 [cytosol] | several | - | (peg.2100) or (peg.4018) | -
rxn08707: Heme O synthase | H2O + Heme + Farnesyldiphosphate <=> PPi + hemeO | cytosol | 2.5.1.- | peg.3486 | -
rxn01945: 4-hydroxyphenylacetate,NADH:oxygen oxidoreductase (3-hydroxylating) | NADH + O2 + H+ + 4-Hydroxyphenylacetate => H2O + NAD + Homoprotocatechuate | cytosol | 1.14.13.3 | (peg.2077) or (peg.2995) or (peg.4208) | -
rxn05168: L-Valine-ABC transport | H2O [cytosol] + ATP [cytosol] + L-Valine [extracellular] => ADP [cytosol] + Phosphate [cytosol] + H+ [cytosol] + L-Valine [cytosol] | several | 3.6.3.22 | peg.1877 and peg.1878 and peg.1879 and peg.1880 | -
rxn05181: Betaine-ABC transport | H2O [cytosol] + ATP [cytosol] + BET [extracellular] => ADP [cytosol] + Phosphate [cytosol] + H+ [cytosol] + BET [cytosol] | several | 3.A.1.12.- | (peg.3019) or (peg.3181) | -
rxn05616: magnesium transport in/out via permease (no H+) | Mg_Mg [extracellular] => Mg_Mg [cytosol] | several | 1.A.35.-.- | peg.4144 and peg.4534 | -
rxn02186: 2,3-Dihydroxy-3-methylbutanoate:NADP+ oxidoreductase (isomerizing) | NADPH + H+ + ALCTT <=> NADP + 2,3-Dihydroxy-isovalerate | cytosol | 1.1.1.86 | peg.4078 | -
rxn10125: NAD(P) transhydrogenase | NADH [cytosol] + NADP [cytosol] + 2 H+ [extracellular] <=> NAD [cytosol] + NADPH [cytosol] + 2 H+ [cytosol] | several | 1.6.1.1 | peg.1046 and peg.1047 and peg.1048 | -
rxn05614: L-methionine R-oxide transport via ABC system | H2O [cytosol] + ATP [cytosol] + L-methionine R-oxide [extracellular] => ADP [cytosol] + Phosphate [cytosol] + H+ [cytosol] + L-methionine R-oxide [cytosol] | several | - | peg.4909 | -
rxn05161: L-Leucine-ABC transport | H2O [cytosol] + ATP [cytosol] + L-Leucine [extracellular] => ADP [cytosol] + Phosphate [cytosol] + H+ [cytosol] + L-Leucine [cytosol] | several | 3.6.3.22 | peg.1877 and peg.1878 and peg.1879 and peg.1880 | -
rxn05448: 10-methyl-trans-undec-2-enoyl-ACP:NAD+ oxidoreductase (A-specific) | NADH + H+ + 10-methyl-trans-undec-2-enoyl-ACP => NAD + 10-methyl-undecanoyl-ACP | cytosol | 1.3.1.0 | peg.3395 | -
rxn05425: 10-methyl-undecanoyl-ACP:malonyl-[acyl-carrier-protein] C-acyltransferase (decarboxylating) | H+ + Malonyl-acyl-carrierprotein- + 10-methyl-undecanoyl-ACP => CO2 + ACP + 12-methyl-3-oxo-tridecanoyl-ACP | cytosol | 2.3.1.0 | (peg.1469 and peg.1638) or (peg.1469 and peg.1913) or (peg.1638 and peg.3374) or (peg.1638 and peg.4786) or (peg.1638 and peg.5078) or (peg.1638 and peg.5186) or (peg.1638 and peg.5306) or (peg.1913 and peg.3374) or (peg.1913 and peg.4786) or (peg.1913 and peg.5078) or (peg.1913 and peg.5186) or (peg.1913 and peg.5306) | -
rxn05426: 12-methyl-3-oxo-tridecanoyl-ACP:NADP+ oxidoreductase | NADPH + H+ + 12-methyl-3-oxo-tridecanoyl-ACP <=> NADP + 12-methyl-3-hydroxy-tridecanoyl-ACP | cytosol | 1.1.1.0 | (peg.2317) or (peg.2331) or (peg.3280) or (peg.3302) or (peg.3332) or (peg.3396) or (peg.3408) or (peg.4483) or (peg.5249) or (peg.544) | -
rxn05201: Hypoxanthine ion-coupled transport | H+ [extracellular] + HYXN [extracellular] <=> H+ [cytosol] + HYXN [cytosol] | several | - | peg.1116 | -
rxn03906 | NADH + O2 + 2 H+ + 1-Hydroxy-2-naphthoate => H2O + NAD + CO2 + 1,2-Naphthalenediol | cytosol | 1.14.13.1 | (peg.1136) or (peg.5016) | -
rxn05229: NCAIR synthetase and NCAIR mutase | ATP + H2CO3 + AIR => ADP + Phosphate + H+ + 5'-Phosphoribosyl-4-carboxy-5-aminoimidazole | cytosol | - | peg.1036 and peg.1037 | -
rxn10042: ATP synthase (four protons for one ATP) | ADP [cytosol] + Phosphate [cytosol] + 4 H+ [extracellular] <=> H2O [cytosol] + ATP [cytosol] + 3 H+ [cytosol] | several | 3.6.3.14, 7.1.2.2 | peg.1094 and peg.1095 and peg.1096 and peg.1097 and peg.1098 and peg.1099 and peg.1100 and peg.1101 | -
rxn01343: ATP:Sedoheptulose 7-phosphate 1-phosphotransferase | ATP + Sedoheptulose7-phosphate <=> ADP + Sedoheptulose 1,7-bisphosphate | cytosol | 2.7.1.11 | peg.4089 | -
rxn04745: salicylate,NADH:oxygen oxidoreductase | NADH + O2 + 2 H+ + 4-Hydroxymethylsalicylate => H2O + NAD + CO2 + 4-Hydroxymethylcatechol | cytosol | 1.14.13.1 | (peg.1136) or (peg.5016) | -
rxn02853: Imidazole acetaldehyde:NAD+ oxidoreductase | H2O + NAD + Imidazole acetaldehyde <=> NADH + 2 H+ + 4-Imidazoleacetate | cytosol | 1.2.1.3 | (peg.1235) or (peg.1252) or (peg.2935) or (peg.3355) or (peg.4413) or (peg.4484) or (peg.5263) | -
rxn03991: nitric oxide, NADPH2:oxygen oxidoreductase | NADPH + 2 O2 + 2 NO <=> NADP + H+ + 2 Nitrate | cytosol | 1.14.12.17 | peg.3593 | -
rxn03990: nitric oxide, NAD(P)H2:oxygen oxidoreductase | NADH + 2 O2 + 2 NO <=> NAD + H+ + 2 Nitrate | cytosol | 1.14.12.17 | peg.3593 | -
rxn05627: nitrate transport in via proton symport | H+ [extracellular] + Nitrate [extracellular] <=> H+ [cytosol] + Nitrate [cytosol] | several | - | (peg.4388) or (peg.4391) | -
rxn10168: Potassium ABC transporter | H2O [cytosol] + ATP [cytosol] + K+ [extracellular] => ADP [cytosol] + Phosphate [cytosol] + H+ [cytosol] + K+ [cytosol] | several | 3.6.3.10, 3.6.3.12, 7.2.2.d | peg.1591 and peg.1592 and peg.1593 | -
rxn05621: methanesulfonate transport via ABC system | H2O [cytosol] + ATP [cytosol] + methanesulfonate [extracellular] => ADP [cytosol] + Phosphate [cytosol] + H+ [cytosol] + methanesulfonate [cytosol] | several | - | peg.4183 and peg.4184 | -
rxn08468: FMNH2-dependent monooxygenase (methanesulfonate) | O2 + FMNH2 + methanesulfonate => H2O + FMN + Formaldehyde + Sulfite | cytosol | 1.14.14.34 | peg.1232 | -
rxn03975: FMNH2:NADP+ oxidoreductase | NADPH + FMN + H+ => NADP + FMNH2 | cytosol | 1.5.1.29 | (peg.2321) or (peg.2352) or (peg.5221) | -
rxn08471: FMNH2-dependent monooxygenase (sulfoacetate) | O2 + FMNH2 + Sulfoacetate => H2O + Glyoxalate + FMN + Sulfite | cytosol | - | peg.1232 | -
rxn03974: FMNH2:NAD+ oxidoreductase | NADH + FMN + H+ => NAD + FMNH2 | cytosol | 1.5.1.29 | (peg.2321) or (peg.5221) | -
rxn10067: FMN-dependent monooxygenase (hexanesulfonate) | O2 + FMNH2 + hexanesulfonate => H2O + FMN + Sulfite + hexanal | cytosol | - | peg.1232 | -
rxn05737: FMN-dependent monooxygenase (taurine) | O2 + Taurine + FMNH2 => H2O + FMN + Sulfite + Aminoacetaldehyde | cytosol | 1.14.14.5 | peg.1232 | -
rxn08467: FMNH2-dependent monooxygenase | O2 + FMNH2 + Isethionate => H2O + FMN + Sulfite + Glycolaldehyde | cytosol | 1.14.14.5 | peg.1232 | -
rxn00979: glycolaldehyde:NAD+ oxidoreductase | H2O + NAD + Glycolaldehyde <=> NADH + 2 H+ + Glycolate | cytosol | 1.2.1.21 | GAPFILLING | -
rxn08469: FMNH2-dependent monooxygenase (ethanesulfonate) | O2 + FMNH2 + ethanesulfonate => H2O + FMN + Acetaldehyde + Sulfite | cytosol | - | peg.1232 | -
rxn08470: FMNH2-dependent monooxygenase (butanesulfonate) | O2 + FMNH2 + butanesulfonate => H2O + FMN + Sulfite + Butanal | cytosol | 1.14.14.5 | peg.1232 | -
rxn05145: Orthophosphate-ABC transport | H2O [cytosol] + ATP [cytosol] + Phosphate [extracellular] <=> ADP [cytosol] + 2 Phosphate [cytosol] + H+ [cytosol] | several | 3.6.3.27, 3.A.1.7.-, 7.3.2.1 | (peg.4030) or (peg.659) | -
rxn02122: D-Glucuronolactone:NAD+ oxidoreductase | 2 H2O + NAD + Glucurone <=> NADH + 3 H+ + D-Glucarate | cytosol | 1.2.1.3 | peg.3422 | -
rxn07845: D-glucarate hydro-lyase | D-Glucarate => H2O + 2-Dehydro-3-deoxy-D-glucarate | cytosol | 4.2.1.40 | peg.3426 | -
rxn05412: 4-methyl-trans-pent-2-enoyl-ACP:NADP+ oxidoreductase (A-specific) | NADPH + H+ + 4-methyl-trans-pent-2-enoyl-ACP => NADP + 4-methyl-pentanoyl-ACP | cytosol | 1.3.1.0 | (peg.1927) or (peg.2939) or (peg.3669) | -
rxn05413: 4-methyl-pentanoyl-ACP:malonyl-[acyl-carrier-protein] C-acyltransferase (decarboxylating) | H+ + Malonyl-acyl-carrierprotein- + 4-methyl-pentanoyl-ACP => CO2 + ACP + 6-methyl-3-oxo-heptanoyl-ACP | cytosol | 2.3.1.0 | (peg.1469 and peg.1638) or (peg.1469 and peg.1913) or (peg.1638 and peg.3374) or (peg.1638 and peg.4786) or (peg.1638 and peg.5078) or (peg.1638 and peg.5186) or (peg.1638 and peg.5306) or (peg.1913 and peg.3374) or (peg.1913 and peg.4786) or (peg.1913 and peg.5078) or (peg.1913 and peg.5186) or (peg.1913 and peg.5306) | -
rxn05414: 6-methyl-3-oxo-heptanoyl-ACP:NADP+ oxidoreductase | NADPH + H+ + 6-methyl-3-oxo-heptanoyl-ACP <=> NADP + 6-methyl-3-hydroxy-heptanoyl-ACP | cytosol | 1.1.1.0 | (peg.2317) or (peg.2331) or (peg.3280) or (peg.3302) or (peg.3332) or (peg.3396) or (peg.3408) or (peg.4483) or (peg.5249) or (peg.544) | -
rxn05460: 3-Oxooctodecanoyl-ACP:malonyl-[acyl-carrier-protein] C-acyltransferase (decarboxylating) | H+ + hexadecanoyl-acp + Malonyl-acyl-carrierprotein- => CO2 + ACP + 3-Oxooctodecanoyl-ACP | cytosol | 2.3.1.0 | (peg.1469 and peg.1638) or (peg.1469 and peg.1913) or (peg.1638 and peg.3374) or (peg.1638 and peg.4786) or (peg.1638 and peg.5078) or (peg.1638 and peg.5186) or (peg.1638 and peg.5306) or (peg.1913 and peg.3374) or (peg.1913 and peg.4786) or (peg.1913 and peg.5078) or (peg.1913 and peg.5186) or (peg.1913 and peg.5306) | -
rxn05461: 3-Hydroxyoctodecanoyl-ACP:NADP+ oxidoreductase | NADPH + H+ + 3-Oxooctodecanoyl-ACP <=> NADP + 3-Hydroxyoctodecanoyl-ACP | cytosol | 1.1.1.0 | (peg.2317) or (peg.2331) or (peg.3280) or (peg.3302) or (peg.3332) or (peg.3396) or (peg.3408) or (peg.4483) or (peg.5249) or (peg.544) | -
rxn03241: (S)-3-Hydroxytetradecanoyl-CoA hydro-lyase | (S)-3-Hydroxytetradecanoyl-CoA <=> H2O + (2E)-Tetradecenoyl-CoA | cytosol | 4.2.1.17 | (peg.1000) or (peg.2881) or (peg.2925) or (peg.4508) or (peg.723) | -
rxn10014: acyl-CoA dehydrogenase (tetradecanoyl-CoA) | NADH + H+ + (2E)-Tetradecenoyl-CoA => NAD + Myristoyl-CoA | cytosol | 1.3.99.3 | (peg.1040) or (peg.1261) or (peg.2081) or (peg.2113) or (peg.2162) or (peg.2223) or (peg.2252) or (peg.2256) or (peg.2460 and peg.2462) or (peg.2518) or (peg.3305) or (peg.3330) or (peg.3369) or (peg.3460) or (peg.3464) or (peg.3726) or (peg.4196) or (peg.506) or (peg.511) or (peg.5122) or (peg.5125) or (peg.5209 and peg.5210) or (peg.538 and peg.539 and peg.540) or (peg.590) or (peg.966) | -
rxn05507: arsenite transporter via uniport | Arsenite [cytosol] <=> Arsenite [extracellular] | several | - | peg.829 | -
rxn05153: Sulfate-ABC transport | H2O [cytosol] + ATP [cytosol] + Sulfate [extracellular] => ADP [cytosol] + Phosphate [cytosol] + Sulfate [cytosol] + H+ [cytosol] | several | 3.6.3.25 | peg.2112 | -
rxn09240: Sulfate adenyltransferase | H2O + ATP + GTP + Sulfate <=> Phosphate + PPi + GDP + APS | cytosol | 2.7.7.4 | (peg.1446 and peg.1447) or (peg.2421 and peg.2422) or (peg.3315 and peg.3316) | -
rxn05651: sulfate transport in via proton symport | Sulfate [extracellular] + H+ [extracellular] <=> Sulfate [cytosol] + H+ [cytosol] | several | 2.A.53.-.- | UNIVERSAL | -
rxn05445: 4-methyl-trans-pent-2-enoyl-ACP:NAD+ oxidoreductase (A-specific) | NADH + H+ + 4-methyl-trans-pent-2-enoyl-ACP => NAD + 4-methyl-pentanoyl-ACP | cytosol | 1.3.1.0 | peg.3395 | -
rxn01647: Nicotinate D-ribonucleoside:orthophosphate ribosyltransferase | Phosphate + Nicotinate D-ribonucleoside <=> Niacin + Ribose 1-phosphate | cytosol | 2.4.2.1 | peg.999 | -
rxn01366: Uridine:orthophosphate ribosyltransferase | Phosphate + H+ + Uridine <=> Uracil + Ribose 1-phosphate | cytosol | 2.4.2.3 | peg.989 | -
rxn01646: N-Ribosylnicotinamide:orthophosphate ribosyltransferase | Phosphate + N-Ribosylnicotinamide <=> Nicotinamide + Ribose 1-phosphate | cytosol | 2.4.2.1 | peg.999 | -
rxn10122: NADH dehydrogenase (ubiquinone-8 & 3.5 protons) | NADH [cytosol] + 4.5 H+ [cytosol] + Ubiquinone-8 [cytosol] <=> NAD [cytosol] + 3.5 H+ [extracellular] + Ubiquinol-8 [cytosol] | several | 1.6.5.3 | peg.2613 and peg.2614 and peg.2615 and peg.2616 and peg.2617 and peg.2618 and peg.2619 and peg.2620 and peg.2621 and peg.2622 and peg.2623 and peg.2624 and peg.2625 | -
rxn05247: FACOAL140(ISO) | ATP + CoA + H+ + fa1 => PPi + AMP + fa1coa | cytosol | 6.2.1.3 | (peg.1468) or (peg.1893) or (peg.2383) or (peg.2566) or (peg.260) or (peg.2852) or (peg.2952) or (peg.3034) or (peg.3148) or (peg.3226) or (peg.3434) or (peg.3458) or (peg.3694) or (peg.4004) or (peg.4322 and peg.4323) or (peg.4507) or (peg.4522) or (peg.4562) or (peg.4704) or (peg.5372) or (peg.542) or (peg.584) or (peg.588) | -
rxn05594: Isethionate transport via ABC system | H2O [cytosol] + ATP [cytosol] + Isethionate [extracellular] => ADP [cytosol] + Phosphate [cytosol] + H+ [cytosol] + Isethionate [cytosol] | several | - | peg.4183 and peg.4184 | -
rxn05493: 2-oxoglutarate transport in via proton symport | 2-Oxoglutarate [extracellular] + H+ [extracellular] <=> 2-Oxoglutarate [cytosol] + H+ [cytosol] | several | 2.A.1.6.- | peg.2769 | -
rxn03630: Taurine, 2-oxoglutarate:O2 oxidoreductase (sulfite-forming) | O2 + 2-Oxoglutarate + Taurine => CO2 + Succinate + Sulfite + Aminoacetaldehyde | cytosol | 1.14.11.17 | peg.1962 | -
rxn01103: 3-Phospho-D-glyceroyl phosphate phosphohydrolase | H2O + 1,3-Bisphospho-D-glycerate => Phosphate + 2 H+ + 3-Phosphoglycerate | cytosol | 3.6.1.7 | peg.4026 | -
rxn08975: NADH dehydrogenase (ubiquinone-8 ) | NADH + H+ + Ubiquinone-8 => NAD + Ubiquinol-8 | cytosol | 1.6.5.2, 1.6.5.3, 1.6.5.9 | (peg.2389) or (peg.2505) or (peg.2764) or (peg.3251) or (peg.4119) or (peg.5074) | -
rxn05446: 6-methyl-trans-hept-2-enoyl-ACP:NAD+ oxidoreductase (A-specific) | NADH + H+ + 6-methyl-trans-hept-2-enoyl-ACP => NAD + 6-methyl-heptanoyl-ACP | cytosol | 1.3.1.0 | peg.3395 | -
rxn05417: 6-methyl-heptanoyl-ACP:malonyl-[acyl-carrier-protein] C-acyltransferase (decarboxylating) | H+ + Malonyl-acyl-carrierprotein- + 6-methyl-heptanoyl-ACP => CO2 + ACP + 8-methyl-3-oxo-nonanoyl-ACP | cytosol | 2.3.1.0 | (peg.1469 and peg.1638) or (peg.1469 and peg.1913) or (peg.1638 and peg.3374) or (peg.1638 and peg.4786) or (peg.1638 and peg.5078) or (peg.1638 and peg.5186) or (peg.1638 and peg.5306) or (peg.1913 and peg.3374) or (peg.1913 and peg.4786) or (peg.1913 and peg.5078) or (peg.1913 and peg.5186) or (peg.1913 and peg.5306) | -
rxn05418: 8-methyl-3-oxo-nonanoyl-ACP:NADP+ oxidoreductase | NADPH + H+ + 8-methyl-3-oxo-nonanoyl-ACP <=> NADP + 8-methyl-3-hydroxy-nonanoyl-ACP | cytosol | 1.1.1.0 | (peg.2317) or (peg.2331) or (peg.3280) or (peg.3302) or (peg.3332) or (peg.3396) or (peg.3408) or (peg.4483) or (peg.5249) or (peg.544) | -
rxn05428: 12-methyl-trans-tridec-2-enoyl-ACP:NADP+ oxidoreductase (A-specific) | NADPH + H+ + 12-methyl-trans-tridec-2-enoyl-ACP => NADP + 12-methyl-tridecanoyl-ACP | cytosol | 1.3.1.0 | (peg.1927) or (peg.2939) or (peg.3669) | -
rxn05429: 12-methyl-tridecanoyl-ACP:malonyl-[acyl-carrier-protein] C-acyltransferase (decarboxylating) | H+ + Malonyl-acyl-carrierprotein- + 12-methyl-tridecanoyl-ACP => CO2 + ACP + 14-methyl-3-oxo-pentadecanoyl-ACP | cytosol | 2.3.1.0 | (peg.1469 and peg.1638) or (peg.1469 and peg.1913) or (peg.1638 and peg.3374) or (peg.1638 and peg.4786) or (peg.1638 and peg.5078) or (peg.1638 and peg.5186) or (peg.1638 and peg.5306) or (peg.1913 and peg.3374) or (peg.1913 and peg.4786) or (peg.1913 and peg.5078) or (peg.1913 and peg.5186) or (peg.1913 and peg.5306) | -
rxn05430: 14-methyl-3-oxo-pentadecanoyl-ACP:NADP+ oxidoreductase | NADPH + H+ + 14-methyl-3-oxo-pentadecanoyl-ACP <=> NADP + 14-methyl-3-hydroxy-pentadecanoyl-ACP | cytosol | 1.1.1.0 | (peg.2317) or (peg.2331) or (peg.3280) or (peg.3302) or (peg.3332) or (peg.3396) or (peg.3408) or (peg.4483) or (peg.5249) or (peg.544) | -
rxn00992: (R)-3-Hydroxybutanoate:NAD+ oxidoreductase | NAD + (R)-3-Hydroxybutanoate <=> NADH + H+ + Acetoacetate | cytosol | 1.1.1.30 | peg.2814 | -
rxn00002: Urea-1-carboxylate amidohydrolase | H2O + 3 H+ + Allophanate => 2 CO2 + 2 NH3 | cytosol | 3.5.1.54 | peg.5429 and peg.5431 | -
rxn10060: NAD kinase (dTTP) | NAD + TTP <=> NADP + dTDP | cytosol | 2.7.1.23 | peg.2001 | -
rxn05149: Manganese-ABC transport | H2O [cytosol] + ATP [cytosol] + Mn2+ [extracellular] => ADP [cytosol] + Phosphate [cytosol] + Mn2+ [cytosol] + H+ [cytosol] | several | 3.6.3.35, 3.A.1.15.-, 7.2.2.c | peg.2401 and peg.2402 and peg.2404 | -
rxn05619: molybdate transport via ABC system | H2O [cytosol] + ATP [cytosol] + Molybdate [extracellular] => ADP [cytosol] + Phosphate [cytosol] + H+ [cytosol] + Molybdate [cytosol] | several | 3.6.3.29, 3.A.1.8.- | peg.4172 and peg.4173 and peg.4174 | -
rxn05656: sulfoacetate transport via ABC system | H2O [cytosol] + ATP [cytosol] + Sulfoacetate [extracellular] => ADP [cytosol] + Phosphate [cytosol] + H+ [cytosol] + Sulfoacetate [cytosol] | several | - | peg.4183 and peg.4184 | -
rxn03239: (S)-3-Hydroxyhexadecanoyl-CoA:NAD+ oxidoreductase | NAD + (S)-3-Hydroxyhexadecanoyl-CoA <=> NADH + H+ + 3-Oxopalmitoyl-CoA | cytosol | 1.1.1.35 | peg.5024 | -
rxn00105: ATP:nicotinamide-nucleotide adenylyltransferase | ATP + Nicotinamide ribonucleotide <=> NAD + PPi | cytosol | 2.7.7.18 | peg.1404 | -
rxn05596: potassium transport out via proton antiport | H+ [extracellular] + K+ [cytosol] <=> H+ [cytosol] + K+ [extracellular] | several | 2.A.37.-.- | (peg.2088 and peg.2089) or (peg.3648 and peg.3649) | -
rxn03246: (S)-Hydroxyoctanoyl-CoA:NAD+ oxidoreductase | NAD + (S)-Hydroxyoctanoyl-CoA <=> NADH + H+ + 3-Oxooctanoyl-CoA | cytosol | 1.1.1.35 | peg.5024 | -
rxn05248: FACOAL150(anteiso) | ATP + CoA + H+ + fa4 => PPi + AMP + fa4coa | cytosol | 6.2.1.3 | (peg.1468) or (peg.1893) or (peg.2383) or (peg.2566) or (peg.260) or (peg.2852) or (peg.2952) or (peg.3034) or (peg.3148) or (peg.3226) or (peg.3434) or (peg.3458) or (peg.3694) or (peg.4004) or (peg.4322 and peg.4323) or (peg.4507) or (peg.4522) or (peg.4562) or (peg.4704) or (peg.5372) or (peg.542) or (peg.584) or (peg.588) | -
rxn04750: (S)-3-hydroxyacyl-CoA:NAD+ oxidoreductase | NAD + (3S)-3-Hydroxyadipyl-CoA <=> NADH + H+ + 3-Oxoadipyl-CoA | cytosol | 1.1.1.35 | peg.5024 | -
rxn03242: (S)-3-Hydroxydodecanoyl-CoA:NAD+ oxidoreductase | NAD + (S)-3-Hydroxydodecanoyl-CoA <=> NADH + H+ + 3-Oxododecanoyl-CoA | cytosol | 1.1.1.35 | peg.5024 | -